Cardiolipin Biosynthesis CL(16:0/18:4(6Z,9Z,12Z,15Z)/18:0/18:2(9Z,12Z)) (SMP0206712)

Organism: Homo sapiens
Category: Metabolite Pathway / Metabolic

Description:
Cardiolipin (CL) is an important component of the inner mitochondrial membrane where it constitutes about 20% of the total lipid composition. It is essential for the optimal function of numerous enzymes that are involved in mitochondrial energy metabolism (Wikipedia). Cardiolipin biosynthesis occurs mainly in the mitochondria, but there also exists an alternative synthesis route for CDP-diacylglycerol that takes place in the endoplasmic reticulum. This second route may supplement this pathway. All membrane-localized enzymes are coloured dark green in the image. First, dihydroxyacetone phosphate (or glycerone phosphate) from glycolysis is used by the cytosolic enzyme glycerol-3-phosphate dehydrogenase [NAD(+)] to synthesize sn-glycerol 3-phosphate. Second, the mitochondrial outer membrane enzyme glycerol-3-phosphate acyltransferase esterifies an acyl-group to the sn-1 position of sn-glycerol 3-phosphate to form 1-acyl-sn-glycerol 3-phosphate (lysophosphatidic acid or LPA). Third, the enzyme 1-acyl-sn-glycerol-3-phosphate acyltransferase converts LPA into phosphatidic acid (PA or 1,2-diacyl-sn-glycerol 3-phosphate) by esterifying an acyl-group to the sn-2 position of the glycerol backbone. PA is then transferred to the inner mitochondrial membrane to continue cardiolipin synthesis. Fourth, magnesium-dependent phosphatidate cytidylyltransferase catalyzes the conversion of PA into CDP-diacylglycerol. Fifth, CDP-diacylglycerol--glycerol-3-phosphate 3-phosphatidyltransferase synthesizes phosphatidylglycerophosphate (PGP). Sixth, phosphatidylglycerophosphatase and protein-tyrosine phosphatase dephosphorylates PGP to form phosphatidylglycerol (PG). Last, cardiolipin synthase catalyzes the synthesis of cardiolipin by transferring a phosphatidyl group from a second CDP-diacylglycerol to PG. It requires a divalent metal cation cofactor.

Proteins:
Glycerol-3-phosphate dehydrogenase [NAD(+)], cytoplasmic (GPD1, P21695); 1-Acyl-sn-glycerol-3-phosphate acyltransferase epsilon (AGPAT5, Q9NUQ2); Phosphatidate cytidylyltransferase 2 (CDS2, O95674); CDP-diacylglycerol--glycerol-3-phosphate 3-phosphatidyltransferase, mitochondrial (PGS1, Q32NB8); Phosphatidylglycerophosphatase and protein-tyrosine phosphatase 1 (PTPMT1, Q8WUK0); Cardiolipin synthase (CRLS1, Q9UJA2); Glycerol-3-phosphate acyltransferase

Genes in the diagram:
GPAM

Metabolites:
CDP-DG(18:0/18:2(9Z,12Z)); Coenzyme A; Cytidine monophosphate; Cytidine triphosphate; Dihydroxyacetone phosphate; Glycerol 3-phosphate; Hydrogen Ion; LysoPA(16:0/0:0); NAD; NADH; PA(16:0/18:4(6Z,9Z,12Z,15Z)); PG(16:0/16:0); Phosphate; Pyrophosphate; Stearidonoyl-CoA; Water

Reactions among these elements:
1. Dihydroxyacetone phosphate + NADH => Glycerol 3-phosphate + NAD; enzyme: Glycerol-3-phosphate dehydrogenase [NAD(+)], cytoplasmic (GPD1)
2. LysoPA(16:0/0:0) + Stearidonoyl-CoA => Coenzyme A + PA(16:0/18:4(6Z,9Z,12Z,15Z)); enzyme: 1-Acyl-sn-glycerol-3-phosphate acyltransferase epsilon

References:
PMID 16678169, PMID 21173190, PMID 22409430, PMID 16460752, PMID 24549054, PMID 7772607, PMID 14702039, PMID 17974005